# Two-component system - Microbulbifer sp. A4B17
KEGG pathway mii02020
Organism: Microbulbifer sp. A4B17 (Prokaryotes > Bacteria > other Gammaproteobacteria > Microbulbifer)
Genes are placed on KEGG's reference pathway by orthology. The organism may not use every step.
Class: Environmental Information Processing > Signal transduction

Interactions and regulation (reference wiring, genes placed by orthology):
- Key: -> activation, -| inhibition, => induced expression, =| repressed expression, --- binding, -+- dissociation, ..> indirect effect, -/- lost interaction, ... state change.
- Orthophosphate is linked to phoR (relation type not given)
- phoR -> phoB (phosphorylation)
- phoB => BTJ40_21430 [ALP]/BTJ40_21435 [ALP]
- Nitrate/Nitrite is linked to BTJ40_00710 [narX] (relation type not given)
- BTJ40_00710 [narX] -> BTJ40_00950 [narL] (phosphorylation)
- BTJ40_00950 [narL] => BTJ40_00715 [narG]; narH; narJ; narI
- Magnesium cation is linked to BTJ40_07285 [phoQ] (relation type not given)
- BTJ40_07285 [phoQ] -> BTJ40_07280 [phoP] (phosphorylation)
- Polymyxin B is linked to BTJ40_07285 [phoQ] (relation type not given)
- BTJ40_15995 [cpxA] -> BTJ40_11625 [cpxR]/BTJ40_15990 [cpxR] (phosphorylation)
- BTJ40_11625 [cpxR]/BTJ40_15990 [cpxR] => BTJ40_15460 [degP]/BTJ40_18945 [degP]
- csrA group (csrA, BTJ40_12785 [csrA], BTJ40_12850 [csrA], BTJ40_12930 [csrA]) => BTJ40_15420 [barA]
- BTJ40_15420 [barA] -> BTJ40_12320 [uvrY] (phosphorylation)
- BTJ40_03165 [baeS] -> BTJ40_03160 [baeR] (phosphorylation)
- Nitrogen is linked to BTJ40_20870 [glnL] (relation type not given)
- BTJ40_20870 [glnL] -> ntrC (phosphorylation)
- ntrC => glnA group (glnA, BTJ40_13260 [glnA], BTJ40_15120 [glnA], BTJ40_17820 [glnA])
- BTJ40_03025 [pilS] -> the complex of BTJ40_03020 [pilR] + BTJ40_17115 [rpoN] (phosphorylation)
- the complex of BTJ40_03020 [pilR] + BTJ40_17115 [rpoN] => BTJ40_16830 [pilA]
- the complex of BTJ40_01290 [pilJ] + BTJ40_01295 [chpA] + BTJ40_01285 [pilI] -> BTJ40_01275 [pilG]; BTJ40_01280 [pilH] (phosphorylation)
- Fe-enterobactin is linked to BTJ40_11630 [pfeS] (relation type not given)
- BTJ40_11630 [pfeS] -> BTJ40_19030 [pfeR] (phosphorylation)
- BTJ40_01115 [algZ] -> BTJ40_01120 [algR] (phosphorylation)

Genes:
- phoR (BTJ40_21740): phosphate regulon sensor histidine kinase PhoR [K07636; EC 2.7.13.3]
- phoB (BTJ40_21735): phosphate regulon transcriptional regulatory protein PhoB [K07657]
- BTJ40_21430: alkaline phosphatase [K01077; EC 3.1.3.1]
- BTJ40_21435: alkaline phosphatase [K01077; EC 3.1.3.1]
- BTJ40_01860: alkaline phosphatase [K01113; EC 3.1.3.1]
- BTJ40_10895: hypothetical protein [K01113; EC 3.1.3.1]
- BTJ40_05890: hypothetical protein [K02040]
- pstS (BTJ40_19405): phosphate ABC transporter substrate-binding protein PstS [K02040]
- BTJ40_21810: phosphate ABC transporter substrate-binding protein [K02040]
- BTJ40_07285: histidine kinase [K07637; EC 2.7.13.3]
- BTJ40_07280: DNA-binding response regulator [K07660]
- BTJ40_15995: two-component sensor histidine kinase [K07640; EC 2.7.13.3]
- BTJ40_11625: DNA-binding response regulator [K07662]
- BTJ40_15990: DNA-binding response regulator [K07662]
- BTJ40_15460: serine peptidase [K04771; EC 3.4.21.107]
- BTJ40_18945: serine protease [K04771; EC 3.4.21.107]
- BTJ40_03165: two-component sensor histidine kinase [K07642; EC 2.7.13.3]
- BTJ40_03160: two-component system response regulator BaeR [K07664]
- BTJ40_11010: efflux RND transporter periplasmic adaptor subunit [K07798]
- BTJ40_11005: CusA/CzcA family heavy metal efflux RND transporter [K07787]
- BTJ40_00245: cytochrome B [K02259; EC 1.17.99.9]
- BTJ40_00005: chromosomal replication initiator protein DnaA [K02313]
- BTJ40_02940: histidine kinase [K14980; EC 2.7.13.3]
- BTJ40_11630: two-component sensor histidine kinase [K19609; EC 2.7.13.3]
- BTJ40_19030: DNA-binding response regulator [K19610]
- BTJ40_13810: NAD-dependent malic enzyme [K00027; EC 1.1.1.38]
- BTJ40_01115: hypothetical protein [K08082; EC 2.7.13.3]
- BTJ40_01120: DNA-binding response regulator [K08083]
- BTJ40_02560: ABC transporter [K09697; EC 7.2.2.4]
- BTJ40_02565: ABC transporter permease [K09696]
- BTJ40_00710: nitrate/nitrite two-component system sensor histidine kinase [K07673; EC 2.7.13.3]
- BTJ40_00950: two-component system response regulator NarL [K07684]
- BTJ40_00715: nitrate reductase subunit alpha [K00370; EC 1.7.5.1, 1.7.99.-]
- narH (BTJ40_00720): nitrate reductase subunit beta [K00371; EC 1.7.5.1, 1.7.99.-]
- narI (BTJ40_00730): respiratory nitrate reductase subunit gamma [K00374; EC 1.7.5.1, 1.7.99.-]
- narJ (BTJ40_00725): nitrate reductase molybdenum cofactor assembly chaperone [K00373]
- BTJ40_15420: hybrid sensor histidine kinase/response regulator [K07678; EC 2.7.13.3]
- BTJ40_12320: DNA-binding response regulator [K07689]
- csrA (BTJ40_00855): carbon storage regulator [K03563]
- csrA (BTJ40_05100): carbon storage regulator [K03563]
- csrA (BTJ40_05825): carbon storage regulator [K03563]
- csrA (BTJ40_06250): carbon storage regulator [K03563]
- csrA (BTJ40_07420): carbon storage regulator [K03563]
- csrA (BTJ40_07545): carbon storage regulator [K03563]
- csrA (BTJ40_08110): carbon storage regulator [K03563]
- csrA (BTJ40_09320): carbon storage regulator [K03563]
- csrA (BTJ40_10690): carbon storage regulator [K03563]
- csrA (BTJ40_10750): carbon storage regulator [K03563]
- csrA (BTJ40_12775): carbon storage regulator [K03563]
- BTJ40_12785: carbon storage regulator [K03563]
- BTJ40_12850: carbon storage regulator [K03563]
- BTJ40_12930: hypothetical protein [K03563]
- csrA (BTJ40_13710): carbon storage regulator [K03563]
- csrA (BTJ40_14865): carbon storage regulator [K03563]
- csrA (BTJ40_15655): carbon storage regulator [K03563]
- csrA (BTJ40_16280): carbon storage regulator [K03563]
- csrA (BTJ40_18585): carbon storage regulator [K03563]
- csrA (BTJ40_20185): carbon storage regulator [K03563]
- BTJ40_16495: serine hydrolase [K01467; EC 3.5.2.6]
- BTJ40_15905: [protein-PII] uridylyltransferase [K00990; EC 2.7.7.59]
- BTJ40_20870: nitrogen regulation protein NR(II) [K07708; EC 2.7.13.3]
- ntrC (BTJ40_20865): nitrogen regulation protein NR(I) [K07712]
- BTJ40_13260: glutamine synthetase [K01915; EC 6.3.1.2]
- BTJ40_15120: glutamine synthetase [K01915; EC 6.3.1.2]
- BTJ40_17820: glutamine synthetase [K01915; EC 6.3.1.2]
- glnA (BTJ40_20880): glutamine synthetase [K01915; EC 6.3.1.2]
- BTJ40_17900: response regulator [K07713]
- BTJ40_10630: acetyl-CoA C-acyltransferase [K00626; EC 2.3.1.9]
- BTJ40_16985: acetyl-CoA C-acetyltransferase [K00626; EC 2.3.1.9]
- BTJ40_20315: acetyl-CoA C-acetyltransferase [K00626; EC 2.3.1.9]
- BTJ40_03025: sensor protein PilS [K02668; EC 2.7.13.3]
- BTJ40_03020: sigma-54-dependent Fis family transcriptional regulator [K02667]
- BTJ40_17115: RNA polymerase factor sigma-54 [K03092]
- BTJ40_16830: prepilin-type cleavage/methylation domain-containing protein [K02650]
- BTJ40_01290: chemotaxis protein [K02660]
- BTJ40_01285: chemotaxis protein CheW [K02659]
- BTJ40_01295: hybrid sensor histidine kinase/response regulator [K06596]
- BTJ40_01275: response regulator [K02657]
- BTJ40_01280: two-component system response regulator [K02658]
- BTJ40_01300: hypothetical protein [K06598]
- BTJ40_21830: ABC transporter substrate-binding protein [K11688]
- BTJ40_21815: C4-dicarboxylate ABC transporter permease [K11689]
- BTJ40_21820: C4-dicarboxylate ABC transporter [K11690]
- BTJ40_02355: cAMP-activated global transcriptional regulator CRP [K10914]
- BTJ40_03260: cyclic nucleotide-binding domain-containing protein [K10914]
- BTJ40_12370: hypothetical protein [K10914]
- BTJ40_13165: hypothetical protein [K00411; EC 7.1.1.8]
- petA (BTJ40_17025): ubiquinol-cytochrome c reductase iron-sulfur subunit [K00411; EC 7.1.1.8]
- BTJ40_17020: ubiquinol-cytochrome C reductase [K00412]
- ccoN (BTJ40_05435): cytochrome-c oxidase, cbb3-type subunit I [K00404; EC 7.1.1.9]
- ccoO (BTJ40_05440): cytochrome-c oxidase, cbb3-type subunit II [K00405]
- BTJ40_05445: CcoQ/FixQ family Cbb3-type cytochrome c oxidase assembly chaperone [K00407]
- ccoP (BTJ40_05450): cytochrome-c oxidase, cbb3-type subunit III [K00406]
- BTJ40_18775: cytochrome ubiquinol oxidase subunit I [K00425; EC 7.1.1.7]
- BTJ40_18780: cytochrome BD ubiquinol oxidase subunit II [K00426; EC 7.1.1.7]
- BTJ40_13465: hypothetical protein [K12340]
- BTJ40_19985: outer membrane channel protein TolC [K12340]
- BTJ40_13620: protein-tyrosine-phosphatase [K25307; EC 3.1.3.48]
- BTJ40_12585: hypothetical protein [K01179; EC 3.2.1.4]
- BTJ40_03990: iron acquisition-like protein [K07165]
- BTJ40_08790: hypothetical protein [K07165]
